S89_minglc_871_04-11-2021 (andreas-wagner-uzh/community-assembly-2022): genome-scale metabolic model of an organism or community that the file does not name
File S89_minglc_871_04-11-2021.xml in the GitHub repository andreas-wagner-uzh/community-assembly-2022.

The model has 2163 reactions, 5616 metabolites and 0 genes. Metabolites by compartment: cytosol 4836, periplasm 447, extracellular space 333.
The model file names no subsystems; reactions are grouped by the subsystem or pathway that their identifiers have in BiGG, VMH, KEGG or MetaCyc, so a group may be only a fragment of its pathway.

Subsystems (reactions, genes):
- Transport: 775, 0
- Reactions with no subsystem: 735, 0
- Exchange and demand reactions: 316, 0
- Arginine and proline metabolism: 14, 0
- Tyrosine metabolism: 11, 0
- Aminobenzoate degradation: 10, 0
- Glycine, serine and threonine metabolism: 10, 0
- Phenylalanine metabolism: 10, 0
- Purine metabolism: 10, 0
- Caffeine metabolism: 10, 0
- Tryptophan metabolism: 9, 0
- Folate biosynthesis: 8, 0
- Pyrimidine metabolism: 8, 0
- Alanine, aspartate and glutamate metabolism: 8, 0
- Pyruvate metabolism: 7, 0
- Cysteine and methionine metabolism: 7, 0
- Benzoate degradation: 7, 0
- Fructose and mannose metabolism: 7, 0
- Glyoxylate and dicarboxylate metabolism: 7, 0
- Pantothenate and CoA biosynthesis: 6, 0
- Glycolysis / Gluconeogenesis: 6, 0
- Pentose and glucuronate interconversions: 6, 0
- Histidine metabolism: 6, 0
- Amino sugar and nucleotide sugar metabolism: 5, 0
- Ubiquinone and other terpenoid-quinone biosynthesis: 5, 0
- Sulfur metabolism: 5, 0
- Pentose phosphate pathway: 5, 0
- Lysine degradation: 4, 0
- Valine, leucine and isoleucine degradation: 4, 0
- Phenylpropanoid biosynthesis: 4, 0
- Butanoate metabolism: 4, 0
- Flavonoid biosynthesis: 4, 0
- Phosphonate and phosphinate metabolism: 4, 0
- Porphyrin and chlorophyll metabolism: 4, 0
- Ascorbate and aldarate metabolism: 4, 0
- Steroid hormone biosynthesis: 4, 0
- beta-Alanine metabolism: 4, 0
- D-Arginine and D-ornithine metabolism: 3, 0
- Propanoate metabolism: 3, 0
- C5-Branched dibasic acid metabolism: 3, 0
- One carbon pool by folate: 3, 0
- Xylene degradation: 3, 0
- Synthesis and degradation of ketone bodies: 3, 0
- Lysine biosynthesis: 3, 0
- Glutathione metabolism: 3, 0
- Thiamine metabolism: 3, 0
- Retinol metabolism: 3, 0
- Terpenoid backbone biosynthesis: 3, 0
- Methane metabolism: 3, 0
- Primary bile acid biosynthesis: 3, 0
- Polyketide sugar unit biosynthesis: 3, 0
- Carotenoid biosynthesis: 2, 0
- Fatty acid elongation: 2, 0
- Toluene degradation: 2, 0
- Riboflavin metabolism: 2, 0
- DDT degradation: 2, 0
- Galactose metabolism: 2, 0
- Cyanoamino acid metabolism: 2, 0
- adenosylcobalamin biosynthesis II (aerobic): 2, 0
- Biosynthesis of unsaturated fatty acids: 2, 0
- Nicotinate and nicotinamide metabolism: 2, 0
- Carbon fixation pathways in prokaryotes: 2, 0
- Phenylalanine, tyrosine and tryptophan biosynthesis: 2, 0
- Spodoptera littoralis pheromone biosynthesis: 1, 0
- Chloroalkane and chloroalkene degradation: 1, 0
- mannitol degradation II: 1, 0
- 2'-deoxymugineic acid phytosiderophore biosynthesis: 1, 0
- Valine, leucine and isoleucine biosynthesis: 1, 0
- superpathway of ergosterol biosynthesis I: 1, 0
- Polycyclic aromatic hydrocarbon degradation: 1, 0
- rubber biosynthesis: 1, 0
- Fatty Acid Degradation: 1, 0
- sulfur oxidation II (Fe+3-dependent): 1, 0
- Tropane, piperidine and pyridine alkaloid biosynthesis: 1, 0
- Dioxin degradation: 1, 0
- Biosynthesis of siderophore group nonribosomal peptides: 1, 0
- Isoflavonoid biosynthesis: 1, 0
- L-proline biosynthesis II (from arginine): 1, 0
- Carbon fixation in photosynthetic organisms: 1, 0
- Biotin metabolism: 1, 0
- L-idonate degradation: 1, 0
- 1,2-propanediol biosynthesis from lactate (engineered): 1, 0
- 4-hydroxyphenylacetate degradation: 1, 0
- tetrahydropteridine recycling: 1, 0
- Glycerophospholipid metabolism: 1, 0
- Selenocompound metabolism: 1, 0
- Citrate cycle (TCA cycle): 1, 0
- rosmarinic acid biosynthesis I: 1, 0
- mannitol biosynthesis: 1, 0
- oxalate biosynthesis: 1, 0
- Caprolactam degradation: 1, 0
- Chlorocyclohexane and chlorobenzene degradation: 1, 0
- propene degradation: 1, 0
- glycine betaine biosynthesis IV (from glycine): 1, 0
- unsaturated, even numbered fatty acid beta-oxidation: 1, 0
- ophiobolin F biosynthesis: 1, 0
- Styrene degradation: 1, 0
- Taurine and hypotaurine metabolism: 1, 0
- catechol degradation to beta-ketoadipate: 1, 0
- D-arabinose degradation II: 1, 0
- L-tryptophan degradation VIII (to tryptophol): 1, 0
- superpathway of hexitol degradation (bacteria): 1, 0
- D-Alanine metabolism: 1, 0
- L-methionine degradation II: 1, 0
- patulin biosynthesis: 1, 0
- phytyl diphosphate biosynthesis: 1, 0
- 4-chlorocatechol degradation: 1, 0

Biomass reaction ECOLI_1_Biomass: H2O [cytosol] + ATP [cytosol] + NAD [cytosol] + NADP [cytosol] + CoA [cytosol] + FAD [cytosol] + Pyridoxal phosphate [cytosol] + S-Adenosyl-L-methionine [cytosol] + Fe2+ [cytosol] + L-Glutamate [cytosol] + Heme [cytosol] + Manganese [cytosol] + Glycine [cytosol] + Zn2+ [cytosol] + L-Alanine [cytosol] + GTP [cytosol] + L-Lysine [cytosol] + L-Aspartate [cytosol] + Sulfate [cytosol] + L-Arginine [cytosol] + CTP [cytosol] + L-Glutamine [cytosol] + L-Serine [cytosol] + TPP [cytosol] + L-Methionine [cytosol] + UTP [cytosol] + Ca2+ [cytosol] + L-Tryptophan [cytosol] + L-Phenylalanine [cytosol] + L-Tyrosine [cytosol] + L-Cysteine [cytosol] + Tetrahydrofolate [cytosol] + C00115 [cytosol] + L-Leucine [cytosol] + dATP [cytosol] + L-Histidine [cytosol] + 5-10-Methylenetetrahydrofolate [cytosol] + L-Proline [cytosol] + L-Asparagine [cytosol] + Co2+ [cytosol] + L-Valine [cytosol] + L-Threonine [cytosol] + 10-Formyltetrahydrofolate [cytosol] + K+ [cytosol] + Riboflavin [cytosol] + dGTP [cytosol] + Mg [cytosol] + L-Isoleucine [cytosol] + dCTP [cytosol] + TTP [cytosol] + Siroheme [cytosol] + NH3 [cytosol] + C03543 [cytosol] + 2-Octaprenyl-6-hydroxyphenol [cytosol] + kdo2-lipid iva [extracellular space] + Molybdate [cytosol] + cu2 [cytosol] + fe3 [cytosol] + murein5px4p [periplasm] + Phosphatidylethanolamine (dihexadecanoyl, n-C16:0) [cytosol] + pe160 [periplasm] + Phosphatidylethanolamine (dihexadec-9enoyl, n-C16:1) [cytosol] + pe161 [periplasm] => ADP [cytosol] + Phosphate [cytosol] + PPi [cytosol] + H+ [cytosol]

Biomass reaction E. coli biomass objective function (iJO1366) - WT - with 53.95 GAM estimate: 0.000223 2-Demethylmenaquinol 8 [cytosol] + 2.5e-05 [2Fe-2S] iron-sulfur cluster [cytosol] + 0.000248 [4Fe-4S] iron-sulfur cluster [cytosol] + 48.7529 H2O [cytosol] + 54.12 ATP [cytosol] + 0.001787 NAD [cytosol] + 4.5e-05 NADH [cytosol] + 0.000335 NADPH [cytosol] + 0.000112 NADP [cytosol] + 0.000168 CoA [cytosol] + 0.000223 FAD [cytosol] + 0.000223 Pyridoxal phosphate [cytosol] + 0.000223 S-Adenosyl-L-methionine [cytosol] + 0.006388 Fe2+ [cytosol] + 0.000279 Acetyl-CoA [cytosol] + 0.255712 L-Glutamate [cytosol] + 0.000223 Heme [cytosol] + 0.000658 Manganese [cytosol] + 0.595297 Glycine [cytosol] + 0.000324 Zn2+ [cytosol] + 0.499149 L-Alanine [cytosol] + 0.209121 GTP [cytosol] + 0.333448 L-Lysine [cytosol] + 0.234232 L-Aspartate [cytosol] + 0.000223 GSH [cytosol] + 0.004126 Sulfate [cytosol] + 0.28742 L-Arginine [cytosol] + 0.129799 CTP [cytosol] + 0.255712 L-Glutamine [cytosol] + 0.209684 L-Serine [cytosol] + 0.000223 TPP [cytosol] + 0.149336 L-Methionine [cytosol] + 0.140101 UTP [cytosol] + 0.004952 Ca2+ [cytosol] + 0.055234 L-Tryptophan [cytosol] + 0.180021 L-Phenylalanine [cytosol] + 0.133993 L-Tyrosine [cytosol] + 3.1e-05 Malonyl-CoA [cytosol] + 9.8e-05 Succinyl-CoA [cytosol] + 0.088988 L-Cysteine [cytosol] + 0.000223 Tetrahydrofolate [cytosol] + 2e-06 btn [cytosol] + 0.437778 L-Leucine [cytosol] + 0.024805 dATP [cytosol] + 0.03327 Putrescine [cytosol] + 0.092056 L-Histidine [cytosol] + 0.000223 5-10-Methylenetetrahydrofolate [cytosol] + 0.214798 L-Proline [cytosol] + 0.234232 L-Asparagine [cytosol] + 2.4e-05 Co2+ [cytosol] + 0.154187 glycogen [cytosol] + 0.411184 L-Valine [cytosol] + 0.246506 L-Threonine [cytosol] + 0.000223 adocbl [cytosol] + 0.000223 10-Formyltetrahydrofolate [cytosol] + 0.18569 K+ [cytosol] + 0.000223 chor [cytosol] + 0.000223 Riboflavin [cytosol] + 0.025612 dGTP [cytosol] + 0.000307 ni2 [cytosol] + 0.008253 Mg [cytosol] + 0.006744 Spermidine [cytosol] + 0.000223 QH2 [cytosol] + 0.282306 L-Isoleucine [cytosol] + 0.000223 5mthf [cytosol] + 0.025612 dCTP [cytosol] + 0.024805 TTP [cytosol] + 0.004952 cl [cytosol] + 0.000223 Siroheme [cytosol] + 0.012379 NH3 [cytosol] + 5.5e-05 udcpdp [cytosol] + 0.000223 Menaquinol [cytosol] + 7e-06 Molybdate [cytosol] + 0.000116 Bis-molybdopterin guanine dinucleotide [cytosol] + 0.002944 clpn160 [periplasm] + 0.00229 clpn161 [periplasm] + 0.00118 clpn181 [periplasm] + 0.008151 colipa [extracellular space] + 0.000674 cu2 [cytosol] + 0.000223 Enterochelin [cytosol] + 0.007428 fe3 [cytosol] + 0.000223 Heme O C49H56FeN4O5 [cytosol] + 3e-06 Lipoate (protein bound) [cytosol] + 7e-06 Molybdopterin cytosine dinucleotide [cytosol] + 7e-06 Molybdopterin guanine dinucleotide [cytosol] + 0.001345 murein3p3p [periplasm] + 0.000605 murein3px4p [periplasm] + 0.005381 murein4p4p [periplasm] + 0.005448 murein4px4p [periplasm] + 0.000673 murein4px4px4p [periplasm] + 0.012366 Phosphatidylethanolamine (dihexadecanoyl, n-C16:0) [cytosol] + 0.031798 pe160 [periplasm] + 0.009618 Phosphatidylethanolamine (dihexadec-9enoyl, n-C16:1) [cytosol] + 0.024732 pe161 [periplasm] + 0.004957 Phosphatidylethanolamine (dioctadec-11-enoyl, n-C18:1) [cytosol] + 0.012747 pe181 [periplasm] + 0.005707 Phosphatidylglycerol (dihexadecanoyl, n-C16:0) [cytosol] + 0.004892 pg160 [periplasm] + 0.004439 Phosphatidylglycerol (dihexadec-9-enoyl, n-C16:1) [cytosol] + 0.003805 pg161 [periplasm] + 0.002288 Phosphatidylglycerol (dioctadec-11-enoyl, n-C18:1) [cytosol] + 0.001961 pg181 [periplasm] => 53.95 ADP [cytosol] + 53.9459 Phosphate [cytosol] + 0.749831 PPi [cytosol] + 53.95 H+ [cytosol]